Methionine Metabolism in Pantoea dispersa
Subsystem of Pantoea.dispersa_28_model (LanCong07/maize), a genome-scale metabolic model of Pantoea dispersa. It holds 3 reactions and 1 gene.
The model file names no subsystems; reactions are grouped by the subsystem or pathway that their identifiers have in BiGG, VMH, KEGG or MetaCyc, so a group may be only a fragment of its pathway.

reaction | equation | compartment | EC | gene rule | PMID
Methionine synthase | 5-Methyltetrahydrofolate + L-Homocysteine => H+ + L-Methionine + 5,6,7,8-Tetrahydrofolate | cytosol | 2.1.1.13 | bin1_fa_34 | -
Methionine adenosyltransferase | ATP + H2O + L-Methionine => S-Adenosyl-L-methionine + Phosphate + Diphosphate | cytosol | 2.5.1.6 | - | -
MS_1 | L-Homocysteine + 5 Methyltetrahydropteroyltri L glutamate C25H36N8O12 <=> Tetrahydropteroyltri L glutamate C24H34N8O12 + L-Methionine | cytosol | - | - | -